Valine Biosynthesis (SMP0644478, PW684823)

Organism: Weissella confusa LBAE C39-2
Category: Metabolite Pathway / Metabolic
Propagated by homology from SMP0000832

Summary
The pathway of valine biosynthesis starts with pyruvic acid interacting with a hydrogen ion through a acetolactate synthase / acetohydroxybutanoate synthase or a acetohydroxybutanoate synthase / acetolactate synthase resulting in the release of carbon dioxide and (S)-2-acetolactate. The latter compound then interacts with a hydrogen ion through an NADPH driven acetohydroxy acid isomeroreductase resulting in the release of a NADP and an (R) 2,3-dihydroxy-3-methylvalerate. The latter compound is then dehydrated by a dihydroxy acid dehydratase resulting in the release of water and isovaleric acid. Isovaleric acid interacts with an L-glutamic acid through a Valine Transaminase resulting in a oxoglutaric acid and an L-valine. L-valine is then transported into the periplasmic space through a L-valine efflux transporter.